AGORA 1.03 Enterobacter hormaechei YT2: Nucleotide salvage pathway
Organism: Enterobacter hormaechei YT2
4 reactions and 4 genes.

- Adenine + 5-Phospho-alpha-D-ribose 1-diphosphate => AMP + Diphosphate in the cytosol. Adenine Phosphoribosyltransferase (EC 2.4.2.7, 2.4.2.8), encoded by g.25881.CDS.1091.
- Guanine + 5-Phospho-alpha-D-ribose 1-diphosphate => GMP + Diphosphate in the cytosol. Guanine Phosphoribosyltransferase (EC 2.4.2.22, 2.4.2.7, 2.4.2.8), encoded by ((g.25881.CDS.2528)) or ((g.25881.CDS.2753)).
- Hypoxanthine + 5-Phospho-alpha-D-ribose 1-diphosphate => IMP + Diphosphate in the cytosol. Hypoxanthine Phosphoribosyltransferase (Hypoxanthine) (EC 2.4.2.8), encoded by g.25881.CDS.2528.
- 5-Phospho-alpha-D-ribose 1-diphosphate + uracil => Diphosphate + UMP in the cytosol. uracil phosphoribosyltransferase (EC 2.4.2.9), encoded by g.25881.CDS.191.